Latilactobacillus_curvatus_ELA204096__testmultiplegenomes.RAST.fbamodel (TheMEMOLab/SalmonMicrobialGenomeAtlas_SMGA): Methane metabolism
Organism: Latilactobacillus curvatus
4 reactions and 3 genes.
The model file names no subsystems; reactions are grouped by the subsystem or pathway that their identifiers have in BiGG, VMH, KEGG or MetaCyc, so a group may be only a fragment of its pathway.

1. S-(hydroxymethyl)glutathione synthase, EC 4.4.1.22
   GSH + Formaldehyde <=> S-(Hydroxymethyl)glutathione  (cytosol_0)
   Genes: unknown gene

2. ATP:D-fructose-6-phosphate 1-phosphotransferase, EC 2.7.1.11
   ATP + D-fructose-6-phosphate => ADP + H+ + D-fructose-1,6-bisphosphate  (cytosol_0)
   Genes: Latilactobacillus_curvatus_ELA204096__testmultiplegenomes.RAST.CDS.197

3. D-Fructose-1,6-bisphosphate 1-phosphohydrolase, EC 3.1.3.11
   H2O + D-fructose-1,6-bisphosphate => Phosphate + D-fructose-6-phosphate  (cytosol_0)
   Genes: Latilactobacillus_curvatus_ELA204096__testmultiplegenomes.RAST.CDS.737

4. D fructose 1 6 bisphosphate D glyceraldehyde 3 phosphate lyase glycerone phosphate forming, EC 4.1.2.13
   D-fructose-1,6-bisphosphate <=> Glycerone-phosphate + Glyceraldehyde3-phosphate  (cytosol_0)
   Genes: Latilactobacillus_curvatus_ELA204096__testmultiplegenomes.RAST.CDS.1588

Genes: Latilactobacillus_curvatus_ELA204096__testmultiplegenomes.RAST.CDS.197, Latilactobacillus_curvatus_ELA204096__testmultiplegenomes.RAST.CDS.737, Latilactobacillus_curvatus_ELA204096__testmultiplegenomes.RAST.CDS.1588